Aminosugar metabolism in Helicobacter pylori B8
Subsystem of AGORA2 Helicobacter pylori B8, a genome-scale metabolic model of Helicobacter pylori B8, version 2.01. It holds 8 reactions and 11 genes.
Reactions are grouped by the subsystem they have in other AGORA2 strains.

reaction | equation | compartment | EC | gene rule | PMID
Phosphoacetylglucosamine Mutase | N-acetyl-D-glucosamine 6-phosphate(2-) <=> N-Acetyl-D-glucosamine 1-phosphate | cytoplasm | 5.4.2.3 | HPB8_RS01490 or WP_001172143.1 | -
UDP-N-Acetylglucosamine Diphosphorylase | N-Acetyl-D-glucosamine 1-phosphate + H+ + UTP => Diphosphate + UDP-N-acetyl-alpha-D-glucosamine(2-) | cytoplasm | 2.7.7.23 | 693745.3.855_5_4.peg | -
UDP-N-Acetylglucosamine 4-Epimerase | UDP-N-acetyl-alpha-D-glucosamine(2-) <=> UDP-N-acetyl-D-galactosamine(2-) | cytoplasm | 5.1.3.7 | WP_001196126.1 or HPB8_RS01935 | -
UDP-N-acetylglucosamine acyltransferase | (R)-3-Hydroxytetradecanoyl-[acyl-carrier protein] + UDP-N-acetyl-alpha-D-glucosamine(2-) <=> acyl carrier protein + UDP-3-O-(3-hydroxytetradecanoyl)-N-acetylglucosamine | cytoplasm | 2.3.1.129 | WP_000034093.1 or HPB8_RS07325 | -
UDP-N-acetylglucosamine 1-carboxyvinyltransferase (EC 2.5.1.7) | Phosphoenolpyruvate + UDP-N-acetyl-alpha-D-glucosamine(2-) <=> phosphate + UDP-N-acetyl-3-O-(1-carboxyvinyl)-D-glucosamine | cytoplasm | 2.5.1.7 | WP_000346489.1 or HPB8_RS04030 | -
CMP Sialic Acid Synthase | N-acetylneuraminate + CTP => CMP-N-acetyl-beta-neuraminate(2-) + Diphosphate | cytoplasm | 2.7.7.43 | HPB8_RS05860 | -
UDPglucosamine 4-epimerase | UDP-glucosamine <=> UDP-galactosamine | cytoplasm | - | WP_001196126.1 or HPB8_RS01935 | -
Glutamine-Fructose-6-Phosphate Transaminase | D-Fructose 6-phosphate + L-glutamine => D-Glucosamine 6-phosphate + L-glutamate | cytoplasm | 2.6.1.16 | 693745.3.1656.peg | -